De Novo Triacylglycerol Biosynthesis TG(14:0/20:3(8Z,11Z,14Z)/20:0) (SMP0159116)

Organism: Bos taurus
Category: Metabolite Pathway / Metabolic
Propagated by homology from SMP0032482

Description:
A triglyceride (TG, triacylglycerol, TAG, or triacylglyceride) is an ester derived from glycerol and three fatty acids. Triglycerides are the main constituents of body fat in humans and other animals, as well as vegetable fat. They are also present in the blood to enable the bidirectional transference of adipose fat and blood glucose from the liver, and are a major component of human skin oils. (Wikipedia) De novo biosynthesis of triglycerides is also known as the phosphatidic acid pathway, and it is mainly associated with the liver and adipose tissue. All membrane-localized enzymes are coloured dark green in the image. First, dihydroxyacetone phosphate (or glycerone phosphate) from glycolysis is used by the cytosolic enzyme glycerol-3-phosphate dehydrogenase [NAD(+)] to synthesize sn-glycerol 3-phosphate. Second, the mitochondrial outer membrane enzyme glycerol-3-phosphate acyltransferase esterifies an acyl-group to the sn-1 position of sn-glycerol 3-phosphate to form 1-acyl-sn-glycerol 3-phosphate (lysophosphatidic acid or LPA). The next three steps are localized to the endoplasmic reticulum membrane. The enzyme 1-acyl-sn-glycerol-3-phosphate acyltransferase converts LPA into phosphatidic acid (1,2-diacyl-sn-glycerol 3-phosphate) by esterifying an acyl-group to the sn-2 position of the glycerol backbone. Next, magnesium-dependent phosphatidate phosphatase catalyzes the conversion of phosphatidic acid into diacylglycerol. Last, the enzyme diacylglycerol O-acyltransferase synthesizes triacylglycerol from diacylglycerol and a fatty acyl-CoA.

Reactions among these elements:
1. Dihydroxyacetone phosphate + NADH => Glycerol 3-phosphate + NAD; catalyst: Glycerol-3-phosphate dehydrogenase [NAD(+)], cytoplasmic (GPD1)
2. Tetradecanoyl-CoA  + Glycerol 3-phosphate => Coenzyme A + LysoPA(14:0/0:0); catalyst: Glycerol-3-phosphate acyltransferase (GNPAT), glycerol-3-phosphate acyltransferase
3. LysoPA(14:0/0:0) + Dihomo-γ-Linolenoyl-CoA => Coenzyme A + PA(14:0/20:3(8Z,11Z,14Z)); catalyst: 1-Acyl-sn-glycerol-3-phosphate acyltransferase (AGPAT1)
4. PA(14:0/20:3(8Z,11Z,14Z)) + Water => DG(14:0/20:3(8Z,11Z,14Z)/0:0) + Phosphate; catalyst: Phosphatidate phosphatase
5. DG(14:0/20:3(8Z,11Z,14Z)/0:0) + Eicosanoyl-CoA => TG(14:0/20:3(8Z,11Z,14Z)/20:0) + Coenzyme A; catalyst: Diacylglycerol O-acyltransferase

Proteins:
Glycerol-3-phosphate dehydrogenase [NAD(+)], cytoplasmic (GPD1, Q5EA88)

Metabolites:
Coenzyme A; DG(14:0/20:3(8Z,11Z,14Z)/0:0); Dihomo-γ-Linolenoyl-CoA; Dihydroxyacetone phosphate; Eicosanoyl-CoA; Glycerol 3-phosphate; Hydrogen Ion; LysoPA(14:0/0:0); NAD; NADH; PA(14:0/20:3(8Z,11Z,14Z)); Phosphate; Tetradecanoyl-CoA ; TG(14:0/20:3(8Z,11Z,14Z)/20:0); Water

References:
PMID 16305752, PMID 16276094, PMID 11860120, PMID 19393038, PMID 11827942, PMID 12077321